Pathway: Metabolic pathways - Naumovozyma castellii (part 1 of 8)
KEGG pathway ncs01100
Organism: Naumovozyma castellii (Eukaryotes > Fungi > Ascomycetes > Saccharomycetes)
The steps and any description are KEGG's general ones. This genome's genes are matched to them by orthology.
Class: Pathway map

Fatty acid biosynthesis, elongation (module M00083, complete in this genome):
1) Acetyl-[acyl-carrier protein] + Malonyl-[acyl-carrier protein] <=> Acetoacetyl-[acp]. Acetyl-[acyl-carrier protein] + Malonyl-[acyl-carrier protein] <=> Acetoacetyl-[acp] + CO2 + Acyl-carrier protein (R04355, EC 2.3.1.179, 2.3.1.86). Catalysed by fatty acid synthase subunit alpha, fungi type: NCAS0G01260 (NCAS_0G01260); 3-oxoacyl-[acyl-carrier-protein] synthase II: NCAS0E03190 (NCAS_0E03190).
2) Acetoacetyl-[acp] <=> (3R)-3-Hydroxybutanoyl-[acyl-carrier protein]. (3R)-3-Hydroxybutanoyl-[acyl-carrier protein] + NADP+ <=> Acetoacetyl-[acp] + NADPH + H+ (R04533, EC 1.1.1.100, 2.3.1.86). Catalysed by 3-oxoacyl-[acyl-carrier protein] reductase: NCAS0H02960 (NCAS_0H02960); fatty acid synthase subunit alpha, fungi type: NCAS0G01260.
3) (3R)-3-Hydroxybutanoyl-[acyl-carrier protein] <=> But-2-enoyl-[acyl-carrier protein]. (3R)-3-Hydroxybutanoyl-[acyl-carrier protein] <=> But-2-enoyl-[acyl-carrier protein] + H2O (R04428, EC 2.3.1.86, 4.2.1.-). Catalysed by fatty acid synthase subunit beta, fungi type: NCAS0J01680 (NCAS_0J01680); 3-hydroxyacyl-thioester dehydratase, fungi type: NCAS0H01690 (NCAS_0H01690).
4) But-2-enoyl-[acyl-carrier protein] <=> Butyryl-[acp]. Butyryl-[acp] + NADP+ <=> But-2-enoyl-[acyl-carrier protein] + NADPH + H+ (R04430, EC 2.3.1.86, 1.3.1.-). Catalysed by fatty acid synthase subunit beta, fungi type: NCAS0J01680; mitochondrial enoyl-[acyl-carrier protein] reductase / trans-2-enoyl-CoA reductase: NCAS0A10280 (NCAS_0A10280).
5) Butyryl-[acp] + Malonyl-[acyl-carrier protein] <=> 3-Oxohexanoyl-[acp]. Butyryl-[acp] + Malonyl-[acyl-carrier protein] <=> 3-Oxohexanoyl-[acp] + CO2 + Acyl-carrier protein (R04952, EC 2.3.1.179, 2.3.1.86). Catalysed by fatty acid synthase subunit alpha, fungi type: NCAS0G01260; 3-oxoacyl-[acyl-carrier-protein] synthase II: NCAS0E03190.
6) 3-Oxohexanoyl-[acp] <=> (3R)-3-Hydroxyhexanoyl-[acyl-carrier protein]. (3R)-3-Hydroxyhexanoyl-[acyl-carrier protein] + NADP+ <=> 3-Oxohexanoyl-[acp] + NADPH + H+ (R04953, EC 1.1.1.100, 2.3.1.86). Catalysed by 3-oxoacyl-[acyl-carrier protein] reductase: NCAS0H02960; fatty acid synthase subunit alpha, fungi type: NCAS0G01260.
7) (3R)-3-Hydroxyhexanoyl-[acyl-carrier protein] <=> trans-Hex-2-enoyl-[acp]. (3R)-3-Hydroxyhexanoyl-[acyl-carrier protein] <=> trans-Hex-2-enoyl-[acp] + H2O (R04954, EC 2.3.1.86, 4.2.1.-). Catalysed by fatty acid synthase subunit beta, fungi type: NCAS0J01680; 3-hydroxyacyl-thioester dehydratase, fungi type: NCAS0H01690.
8) trans-Hex-2-enoyl-[acp] <=> Hexanoyl-[acp]. Hexanoyl-[acp] + NADP+ <=> trans-Hex-2-enoyl-[acp] + NADPH + H+ (R04956, EC 2.3.1.86, 1.3.1.-). Catalysed by fatty acid synthase subunit beta, fungi type: NCAS0J01680; mitochondrial enoyl-[acyl-carrier protein] reductase / trans-2-enoyl-CoA reductase: NCAS0A10280.
9) Hexanoyl-[acp] + Malonyl-[acyl-carrier protein] <=> 3-Oxooctanoyl-[acp]. Hexanoyl-[acp] + Malonyl-[acyl-carrier protein] <=> 3-Oxooctanoyl-[acp] + CO2 + Acyl-carrier protein (R04957, EC 2.3.1.179, 2.3.1.86). Catalysed by fatty acid synthase subunit alpha, fungi type: NCAS0G01260; 3-oxoacyl-[acyl-carrier-protein] synthase II: NCAS0E03190.
10) 3-Oxooctanoyl-[acp] <=> (3R)-3-Hydroxyoctanoyl-[acyl-carrier protein]. (3R)-3-Hydroxyoctanoyl-[acyl-carrier protein] + NADP+ <=> 3-Oxooctanoyl-[acp] + NADPH + H+ (R04536, EC 1.1.1.100, 2.3.1.86). Catalysed by 3-oxoacyl-[acyl-carrier protein] reductase: NCAS0H02960; fatty acid synthase subunit alpha, fungi type: NCAS0G01260.
11) (3R)-3-Hydroxyoctanoyl-[acyl-carrier protein] <=> trans-Oct-2-enoyl-[acp]. (3R)-3-Hydroxyoctanoyl-[acyl-carrier protein] <=> trans-Oct-2-enoyl-[acp] + H2O (R04537, EC 2.3.1.86, 4.2.1.-). Catalysed by fatty acid synthase subunit beta, fungi type: NCAS0J01680; 3-hydroxyacyl-thioester dehydratase, fungi type: NCAS0H01690.
12) trans-Oct-2-enoyl-[acp] <=> Octanoyl-[acp]. Octanoyl-[acp] + NADP+ <=> trans-Oct-2-enoyl-[acp] + NADPH + H+ (R04959, EC 2.3.1.86, 1.3.1.-). Catalysed by fatty acid synthase subunit beta, fungi type: NCAS0J01680; mitochondrial enoyl-[acyl-carrier protein] reductase / trans-2-enoyl-CoA reductase: NCAS0A10280.
13) Octanoyl-[acp] + Malonyl-[acyl-carrier protein] <=> 3-Oxodecanoyl-[acp]. Octanoyl-[acp] + Malonyl-[acyl-carrier protein] <=> 3-Oxodecanoyl-[acp] + CO2 + Acyl-carrier protein (R04960, EC 2.3.1.179, 2.3.1.86). Catalysed by fatty acid synthase subunit alpha, fungi type: NCAS0G01260; 3-oxoacyl-[acyl-carrier-protein] synthase II: NCAS0E03190.
14) 3-Oxodecanoyl-[acp] <=> (3R)-3-Hydroxydecanoyl-[acyl-carrier protein]. (3R)-3-Hydroxydecanoyl-[acyl-carrier protein] + NADP+ <=> 3-Oxodecanoyl-[acp] + NADPH (R04534, EC 1.1.1.100, 2.3.1.86). Catalysed by 3-oxoacyl-[acyl-carrier protein] reductase: NCAS0H02960; fatty acid synthase subunit alpha, fungi type: NCAS0G01260.
15) (3R)-3-Hydroxydecanoyl-[acyl-carrier protein] <=> trans-Dec-2-enoyl-[acp]. (3R)-3-Hydroxydecanoyl-[acyl-carrier protein] <=> trans-Dec-2-enoyl-[acp] + H2O (R04535, EC 2.3.1.86, 4.2.1.-). Catalysed by fatty acid synthase subunit beta, fungi type: NCAS0J01680; 3-hydroxyacyl-thioester dehydratase, fungi type: NCAS0H01690.
16) trans-Dec-2-enoyl-[acp] <=> Decanoyl-[acp]. Decanoyl-[acp] + NADP+ <=> trans-Dec-2-enoyl-[acp] + NADPH + H+ (R04962, EC 2.3.1.86, 1.3.1.-). Catalysed by fatty acid synthase subunit beta, fungi type: NCAS0J01680; mitochondrial enoyl-[acyl-carrier protein] reductase / trans-2-enoyl-CoA reductase: NCAS0A10280.
17) Decanoyl-[acp] + Malonyl-[acyl-carrier protein] <=> 3-Oxododecanoyl-[acp]. Decanoyl-[acp] + Malonyl-[acyl-carrier protein] <=> 3-Oxododecanoyl-[acp] + CO2 + Acyl-carrier protein (R04963, EC 2.3.1.179, 2.3.1.86). Catalysed by fatty acid synthase subunit alpha, fungi type: NCAS0G01260; 3-oxoacyl-[acyl-carrier-protein] synthase II: NCAS0E03190.
18) 3-Oxododecanoyl-[acp] <=> (3R)-3-Hydroxydodecanoyl-[acyl-carrier protein]. (3R)-3-Hydroxydodecanoyl-[acyl-carrier protein] + NADP+ <=> 3-Oxododecanoyl-[acp] + NADPH + H+ (R04964, EC 1.1.1.100, 2.3.1.86). Catalysed by 3-oxoacyl-[acyl-carrier protein] reductase: NCAS0H02960; fatty acid synthase subunit alpha, fungi type: NCAS0G01260.
19) (3R)-3-Hydroxydodecanoyl-[acyl-carrier protein] <=> trans-Dodec-2-enoyl-[acp]. (3R)-3-Hydroxydodecanoyl-[acyl-carrier protein] <=> trans-Dodec-2-enoyl-[acp] + H2O (R04965, EC 2.3.1.86, 4.2.1.-). Catalysed by fatty acid synthase subunit beta, fungi type: NCAS0J01680; 3-hydroxyacyl-thioester dehydratase, fungi type: NCAS0H01690.
20) trans-Dodec-2-enoyl-[acp] <=> Dodecanoyl-[acyl-carrier protein]. Dodecanoyl-[acyl-carrier protein] + NADP+ <=> trans-Dodec-2-enoyl-[acp] + NADPH + H+ (R04725, EC 2.3.1.86, 1.3.1.-). Catalysed by fatty acid synthase subunit beta, fungi type: NCAS0J01680; mitochondrial enoyl-[acyl-carrier protein] reductase / trans-2-enoyl-CoA reductase: NCAS0A10280.
21) Dodecanoyl-[acyl-carrier protein] + Malonyl-[acyl-carrier protein] <=> 3-Oxotetradecanoyl-[acp]. Dodecanoyl-[acyl-carrier protein] + Malonyl-[acyl-carrier protein] <=> 3-Oxotetradecanoyl-[acp] + CO2 + Acyl-carrier protein (R04726, EC 2.3.1.179, 2.3.1.86). Catalysed by fatty acid synthase subunit alpha, fungi type: NCAS0G01260; 3-oxoacyl-[acyl-carrier-protein] synthase II: NCAS0E03190.
22) 3-Oxotetradecanoyl-[acp] <=> (3R)-3-Hydroxytetradecanoyl-[acyl-carrier protein]. (3R)-3-Hydroxytetradecanoyl-[acyl-carrier protein] + NADP+ <=> 3-Oxotetradecanoyl-[acp] + NADPH + H+ (R04566, EC 1.1.1.100, 2.3.1.86). Catalysed by 3-oxoacyl-[acyl-carrier protein] reductase: NCAS0H02960; fatty acid synthase subunit alpha, fungi type: NCAS0G01260.
23) (3R)-3-Hydroxytetradecanoyl-[acyl-carrier protein] <=> trans-Tetradec-2-enoyl-[acp]. (3R)-3-Hydroxytetradecanoyl-[acyl-carrier protein] <=> trans-Tetradec-2-enoyl-[acp] + H2O (R04568, EC 2.3.1.86, 4.2.1.-). Catalysed by fatty acid synthase subunit beta, fungi type: NCAS0J01680; 3-hydroxyacyl-thioester dehydratase, fungi type: NCAS0H01690.
24) trans-Tetradec-2-enoyl-[acp] <=> Tetradecanoyl-[acp]. Tetradecanoyl-[acp] + NADP+ <=> trans-Tetradec-2-enoyl-[acp] + NADPH + H+ (R04967, EC 2.3.1.86, 1.3.1.-). Catalysed by fatty acid synthase subunit beta, fungi type: NCAS0J01680; mitochondrial enoyl-[acyl-carrier protein] reductase / trans-2-enoyl-CoA reductase: NCAS0A10280.
25) Tetradecanoyl-[acp] + Malonyl-[acyl-carrier protein] <=> 3-Oxohexadecanoyl-[acp]. Tetradecanoyl-[acp] + Malonyl-[acyl-carrier protein] <=> 3-Oxohexadecanoyl-[acp] + CO2 + Acyl-carrier protein (R04968, EC 2.3.1.179, 2.3.1.86). Catalysed by fatty acid synthase subunit alpha, fungi type: NCAS0G01260; 3-oxoacyl-[acyl-carrier-protein] synthase II: NCAS0E03190.
26) 3-Oxohexadecanoyl-[acp] <=> (3R)-3-Hydroxypalmitoyl-[acyl-carrier protein]. (3R)-3-Hydroxypalmitoyl-[acyl-carrier protein] + NADP+ <=> 3-Oxohexadecanoyl-[acp] + NADPH + H+ (R04543, EC 1.1.1.100, 2.3.1.86). Catalysed by 3-oxoacyl-[acyl-carrier protein] reductase: NCAS0H02960; fatty acid synthase subunit alpha, fungi type: NCAS0G01260.
27) (3R)-3-Hydroxypalmitoyl-[acyl-carrier protein] <=> trans-Hexadec-2-enoyl-[acp]. (3R)-3-Hydroxypalmitoyl-[acyl-carrier protein] <=> trans-Hexadec-2-enoyl-[acp] + H2O (R04544, EC 2.3.1.86, 4.2.1.-). Catalysed by fatty acid synthase subunit beta, fungi type: NCAS0J01680; 3-hydroxyacyl-thioester dehydratase, fungi type: NCAS0H01690.
28) trans-Hexadec-2-enoyl-[acp] <=> Hexadecanoyl-[acp]. Hexadecanoyl-[acp] + NADP+ <=> trans-Hexadec-2-enoyl-[acp] + NADPH + H+ (R04970, EC 2.3.1.86, 1.3.1.-). Catalysed by fatty acid synthase subunit beta, fungi type: NCAS0J01680; mitochondrial enoyl-[acyl-carrier protein] reductase / trans-2-enoyl-CoA reductase: NCAS0A10280.

N-glycan precursor biosynthesis (module M00055, complete in this genome):
1) Dolichyl phosphate <=> N-Acetyl-D-glucosaminyldiphosphodolichol. UDP-N-acetyl-alpha-D-glucosamine + Dolichyl phosphate <=> UMP + N-Acetyl-D-glucosaminyldiphosphodolichol (R05969, EC 2.7.8.15). Catalysed by UDP-N-acetylglucosamine--dolichyl-phosphate N-acetylglucosaminephosphotransferase: NCAS0H01210 (NCAS_0H01210).
2) N-Acetyl-D-glucosaminyldiphosphodolichol <=> N,N'-Chitobiosyldiphosphodolichol. UDP-N-acetyl-D-glucosamine + N-Acetyl-D-glucosaminyldiphosphodolichol <=> UDP + N,N'-Chitobiosyldiphosphodolichol (R05970, EC 2.4.1.141). Catalysed by beta-1,4-N-acetylglucosaminyltransferase: NCAS0C05680 (NCAS_0C05680); beta-1,4-N-acetylglucosaminyltransferase: NCAS0A10730 (NCAS_0A10730).
3) N,N'-Chitobiosyldiphosphodolichol <=> (GlcNAc)2 (Man)1 (PP-Dol)1. GDP-D-mannose + N,N'-Chitobiosyldiphosphodolichol <=> GDP + G00003 (R05972, EC 2.4.1.142). Catalysed by beta-1,4-mannosyltransferase: NCAS0I01090 (NCAS_0I01090).
4) (GlcNAc)2 (Man)1 (PP-Dol)1 <=> (GlcNAc)2 (Man)2 (PP-Dol)1. GDP-D-mannose + G00003 <=> GDP + G00004 (R05973, EC 2.4.1.132). Catalysed by alpha-1,3/alpha-1,6-mannosyltransferase: NCAS0D04140 (NCAS_0D04140).
5) (GlcNAc)2 (Man)2 (PP-Dol)1 <=> (GlcNAc)2 (Man)3 (PP-Dol)1. GDP-D-mannose + G00004 <=> GDP + G00005 (R06238, EC 2.4.1.257). Catalysed by alpha-1,3/alpha-1,6-mannosyltransferase: NCAS0D04140.
6) (GlcNAc)2 (Man)3 (PP-Dol)1 <=> (GlcNAc)2 (Man)4 (PP-Dol)1. G00005 + GDP-D-mannose <=> G10526 + GDP (R06127, EC 2.4.1.131). Catalysed by alpha-1,2-mannosyltransferase: NCAS0G03240 (NCAS_0G03240).
7) (GlcNAc)2 (Man)4 (PP-Dol)1 <=> (GlcNAc)2 (Man)5 (PP-Dol)1. G10526 + GDP-D-mannose <=> G00006 + GDP (R06128, EC 2.4.1.131). Catalysed by alpha-1,2-mannosyltransferase: NCAS0G03240.
8) (GlcNAc)2 (Man)5 (PP-Dol)1 <=> (GlcNAc)2 (Man)6 (PP-Dol)1. Dolichyl phosphate D-mannose + G00006 <=> Dolichyl phosphate + G10595 (R06258, EC 2.4.1.258). Catalysed by alpha-1,3-mannosyltransferase: NCAS0E02510 (NCAS_0E02510).
9) (GlcNAc)2 (Man)6 (PP-Dol)1 <=> (GlcNAc)2 (Man)7 (PP-Dol)1. Dolichyl phosphate D-mannose + G10595 <=> Dolichyl phosphate + G10596 (R06259, EC 2.4.1.259). Catalysed by alpha-1,2-mannosyltransferase: NCAS0G01440 (NCAS_0G01440).
10) (GlcNAc)2 (Man)7 (PP-Dol)1 <=> (GlcNAc)2 (Man)8 (PP-Dol)1. Dolichyl phosphate D-mannose + G10596 <=> Dolichyl phosphate + G10597 (R06260, EC 2.4.1.260). Catalysed by alpha-1,6-mannosyltransferase: NCAS0A05360 (NCAS_0A05360).
11) (GlcNAc)2 (Man)8 (PP-Dol)1 <=> (GlcNAc)2 (Man)9 (PP-Dol)1. Dolichyl phosphate D-mannose + G10597 <=> Dolichyl phosphate + G00007 (R06261, EC 2.4.1.261). Catalysed by alpha-1,2-mannosyltransferase: NCAS0G01440.
12) From the substrate of step 1: Dolichyl phosphate <=> Dolichyl beta-D-glucosyl phosphate. UDP-glucose + Dolichyl phosphate <=> UDP + Dolichyl beta-D-glucosyl phosphate (R01005, EC 2.4.1.117). Catalysed by dolichyl-phosphate beta-glucosyltransferase: NCAS0G01290 (NCAS_0G01290).
13) Dolichyl beta-D-glucosyl phosphate + (GlcNAc)2 (Man)9 (PP-Dol)1 <=> (Glc)1 (GlcNAc)2 (Man)9 (PP-Dol)1. Dolichyl D-glucosyl phosphate + G00007 <=> Dolichyl phosphate + G10598 (R06262, EC 2.4.1.267). Catalysed by alpha-1,3-glucosyltransferase: NCAS0D02160 (NCAS_0D02160).
14) (Glc)1 (GlcNAc)2 (Man)9 (PP-Dol)1 <=> (Glc)2 (GlcNAc)2 (Man)9 (PP-Dol)1. Dolichyl D-glucosyl phosphate + G10598 <=> Dolichyl phosphate + G10599 (R06263, EC 2.4.1.265). Catalysed by alpha-1,3-glucosyltransferase: NCAS0G00450 (NCAS_0G00450).
15) (Glc)2 (GlcNAc)2 (Man)9 (PP-Dol)1 <=> (Glc)3 (GlcNAc)2 (Man)9 (PP-Dol)1. Dolichyl D-glucosyl phosphate + G10599 <=> Dolichyl phosphate + G00008 (R06264, EC 2.4.1.256). Catalysed by alpha-1,2-glucosyltransferase: NCAS0F00630 (NCAS_0F00630).

Citrate cycle (TCA cycle, Krebs cycle) (module M00009, complete in this genome):
1) Acetyl-CoA + Oxaloacetate <=> Citrate. Citrate + CoA <=> Acetyl-CoA + H2O + Oxaloacetate (R00351, EC 2.3.3.1). Catalysed by citrate synthase: NCAS0B04750 (NCAS_0B04750), NCAS0C05050 (NCAS_0C05050).
2) Citrate <=> Isocitrate. Citrate <=> cis-Aconitate + H2O (R01325, EC 4.2.1.3). Catalysed by aconitate hydratase: NCAS0A05920 (NCAS_0A05920). Then: Isocitrate <=> cis-Aconitate + H2O (R01900, EC 4.2.1.3). Catalysed by aconitate hydratase: NCAS0A05920. Alternatively: Citrate <=> Isocitrate (R01324, EC 4.2.1.3). Catalysed by aconitate hydratase: NCAS0A05920.
3) Isocitrate <=> 2-Oxoglutarate. Isocitrate + NADP+ <=> Oxalosuccinate + NADPH + H+ (R01899, EC 1.1.1.42). Catalysed by isocitrate dehydrogenase: NCAS0A02510 (NCAS_0A02510), NCAS0A08720 (NCAS_0A08720), NCAS0G03620 (NCAS_0G03620). Then: Oxalosuccinate <=> 2-Oxoglutarate + CO2 (R00268, EC 1.1.1.42). Catalysed by isocitrate dehydrogenase: NCAS0A02510, NCAS0A08720, NCAS0G03620. Alternatively: Isocitrate + NADP+ <=> 2-Oxoglutarate + CO2 + NADPH + H+ (R00267, EC 1.1.1.42). Catalysed by isocitrate dehydrogenase: NCAS0A02510, NCAS0A08720, NCAS0G03620. Alternatively: Isocitrate + NAD+ <=> 2-Oxoglutarate + CO2 + NADH + H+ (R00709, EC 1.1.1.41). Catalysed by isocitrate dehydrogenase (NAD+): NCAS0B06290 (NCAS_0B06290), NCAS0H02250 (NCAS_0H02250).
4) 2-Oxoglutarate + Enzyme N6-(lipoyl)lysine => [Dihydrolipoyllysine-residue succinyltransferase] S-succinyldihydrolipoyllysine. 2-Oxoglutarate + Thiamin diphosphate <=> 3-Carboxy-1-hydroxypropyl-ThPP + CO2 (R00621, EC 1.2.4.2). Catalysed by 2-oxoglutarate dehydrogenase E1 component: NCAS0B06520 (NCAS_0B06520). Then: 3-Carboxy-1-hydroxypropyl-ThPP + Enzyme N6-(lipoyl)lysine <=> [Dihydrolipoyllysine-residue succinyltransferase] S-succinyldihydrolipoyllysine + Thiamin diphosphate (R03316, EC 1.2.4.2). Catalysed by 2-oxoglutarate dehydrogenase E1 component: NCAS0B06520. Alternatively: 2-Oxoglutarate + Enzyme N6-(lipoyl)lysine <=> [Dihydrolipoyllysine-residue succinyltransferase] S-succinyldihydrolipoyllysine + CO2 (R01700, EC 1.2.4.2). Catalysed by 2-oxoglutarate dehydrogenase E1 component: NCAS0B06520.
5) [Dihydrolipoyllysine-residue succinyltransferase] S-succinyldihydrolipoyllysine => Succinyl-CoA + Enzyme N6-(dihydrolipoyl)lysine. Succinyl-CoA + Enzyme N6-(dihydrolipoyl)lysine <=> CoA + [Dihydrolipoyllysine-residue succinyltransferase] S-succinyldihydrolipoyllysine (R02570, EC 2.3.1.61). Catalysed by 2-oxoglutarate dehydrogenase E2 component (dihydrolipoamide succinyltransferase): NCAS0B03620 (NCAS_0B03620).
6) Enzyme N6-(dihydrolipoyl)lysine <=> Enzyme N6-(lipoyl)lysine. Enzyme N6-(dihydrolipoyl)lysine + NAD+ <=> Enzyme N6-(lipoyl)lysine + NADH + H+ (R07618, EC 1.8.1.4). Catalysed by dihydrolipoyl dehydrogenase: NCAS0J00500 (NCAS_0J00500).
7) Succinyl-CoA <=> Succinate. GTP + Succinate + CoA <=> GDP + Orthophosphate + Succinyl-CoA (R00432, EC 6.2.1.4). Catalysed by succinyl-CoA synthetase alpha subunit: NCAS0H02300 (NCAS_0H02300); succinyl-CoA synthetase beta subunit: NCAS0E03800 (NCAS_0E03800). Alternatively: ITP + Succinate + CoA <=> IDP + Orthophosphate + Succinyl-CoA (R00727, EC 6.2.1.4). Catalysed by succinyl-CoA synthetase alpha subunit: NCAS0H02300; succinyl-CoA synthetase beta subunit: NCAS0E03800.
8) Succinate <=> Fumarate. Quinone + Succinate <=> Hydroquinone + Fumarate (R02164, EC 1.3.5.1). Catalysed by succinate dehydrogenase (ubiquinone) flavoprotein subunit: NCAS0F02320 (NCAS_0F02320); succinate dehydrogenase (ubiquinone) iron-sulfur subunit: NCAS0A02980 (NCAS_0A02980), NCAS0C05870 (NCAS_0C05870); succinate dehydrogenase (ubiquinone) cytochrome b560 subunit: NCAS0A04200 (NCAS_0A04200); succinate dehydrogenase (ubiquinone) membrane anchor subunit: NCAS0B03140 (NCAS_0B03140).
9) Fumarate <=> (S)-Malate. (S)-Malate <=> Fumarate + H2O (R01082, EC 4.2.1.2). Catalysed by fumarate hydratase, class II: NCAS0D02620 (NCAS_0D02620).
10) (S)-Malate <=> Oxaloacetate. (S)-Malate + NAD+ <=> Oxaloacetate + NADH + H+ (R00342, EC 1.1.1.37). Catalysed by malate dehydrogenase: NCAS0A04020 (NCAS_0A04020), NCAS0C04560 (NCAS_0C04560), NCAS0H03320 (NCAS_0H03320).

Pentose phosphate pathway (Pentose phosphate cycle) (module M00004, complete in this genome):
1) beta-D-Glucose 6-phosphate <=> D-Glucono-1,5-lactone 6-phosphate. beta-D-Glucose 6-phosphate + NADP+ <=> D-Glucono-1,5-lactone 6-phosphate + NADPH + H+ (R02736, EC 1.1.1.363, 1.1.1.49). Catalysed by glucose-6-phosphate 1-dehydrogenase: NCAS0A00860 (NCAS_0A00860), NCAS0F00130 (NCAS_0F00130), NCAS0H03590 (NCAS_0H03590). Alternatively: beta-D-Glucose 6-phosphate + NAD+ <=> D-Glucono-1,5-lactone 6-phosphate + NADH + H+ (R10907, EC 1.1.1.363). Catalysed by glucose-6-phosphate 1-dehydrogenase: NCAS0A00860, NCAS0F00130, NCAS0H03590.
2) D-Glucono-1,5-lactone 6-phosphate <=> 6-Phospho-D-gluconate. D-Glucono-1,5-lactone 6-phosphate + H2O <=> 6-Phospho-D-gluconate (R02035, EC 3.1.1.31). Catalysed by 6-phosphogluconolactonase: NCAS0A05410 (NCAS_0A05410), NCAS0D01430 (NCAS_0D01430), NCAS0D04620 (NCAS_0D04620), NCAS0E03860 (NCAS_0E03860).
3) 6-Phospho-D-gluconate <=> D-Ribulose 5-phosphate. 6-Phospho-D-gluconate + NADP+ <=> D-Ribulose 5-phosphate + CO2 + NADPH + H+ (R01528, EC 1.1.1.44). Catalysed by 6-phosphogluconate dehydrogenase: NCAS0F02030 (NCAS_0F02030). Alternatively: 6-Phospho-D-gluconate + NAD+ <=> D-Ribulose 5-phosphate + CO2 + NADH + H+ (R10221, EC 1.1.1.343). Catalysed by 6-phosphogluconate dehydrogenase: NCAS0F02030.
4) D-Ribulose 5-phosphate <=> D-Xylulose 5-phosphate (R01529, EC 5.1.3.1). Catalysed by ribulose-phosphate 3-epimerase: NCAS0A09680 (NCAS_0A09680).
5) From the product of step 3: D-Ribulose 5-phosphate <=> D-Ribose 5-phosphate. D-Ribose 5-phosphate <=> D-Ribulose 5-phosphate (R01056, EC 5.3.1.6). Catalysed by ribose 5-phosphate isomerase A: NCAS0B06770 (NCAS_0B06770).
6) D-Ribose 5-phosphate + D-Xylulose 5-phosphate <=> Sedoheptulose 7-phosphate + D-Glyceraldehyde 3-phosphate. Sedoheptulose 7-phosphate + D-Glyceraldehyde 3-phosphate <=> D-Ribose 5-phosphate + D-Xylulose 5-phosphate (R01641, EC 2.2.1.1). Catalysed by transketolase: NCAS0A11230 (NCAS_0A11230), NCAS0I01030 (NCAS_0I01030).
7) Sedoheptulose 7-phosphate + D-Glyceraldehyde 3-phosphate <=> D-Erythrose 4-phosphate + D-Fructose 6-phosphate (R08575, EC 2.2.1.2). Catalysed by transaldolase: NCAS0A02150 (NCAS_0A02150), NCAS0J01140 (NCAS_0J01140).
8) D-Erythrose 4-phosphate + D-Xylulose 5-phosphate <=> D-Fructose 6-phosphate + D-Glyceraldehyde 3-phosphate. D-Fructose 6-phosphate + D-Glyceraldehyde 3-phosphate <=> D-Erythrose 4-phosphate + D-Xylulose 5-phosphate (R01067, EC 2.2.1.1). Catalysed by transketolase: NCAS0A11230, NCAS0I01030.
9) D-Fructose 6-phosphate <=> alpha-D-Glucose 6-phosphate. alpha-D-Glucose 6-phosphate <=> D-Fructose 6-phosphate (R13199, EC 5.3.1.9). Catalysed by glucose-6-phosphate isomerase: NCAS0B02180 (NCAS_0B02180).
10) alpha-D-Glucose 6-phosphate <=> beta-D-Glucose 6-phosphate (R02739, EC 5.1.3.15, 5.3.1.9). Catalysed by glucose-6-phosphate 1-epimerase: NCAS0F01420 (NCAS_0F01420); glucose-6-phosphate isomerase: NCAS0B02180.

Valine/isoleucine biosynthesis, pyruvate => valine / 2-oxobutanoate => isoleucine (module M00019, complete in this genome):
1) Pyruvate <=> (S)-2-Acetolactate. (S)-2-Acetolactate + CO2 <=> 2 Pyruvate (R00226, EC 2.2.1.6). Catalysed by acetolactate synthase I/II/III large subunit: NCAS0A04320 (NCAS_0A04320), NCAS0F01500 (NCAS_0F01500); acetolactate synthase I/III small subunit: NCAS0C04810 (NCAS_0C04810).
2) (S)-2-Acetolactate <=> 3-Hydroxy-3-methyl-2-oxobutanoic acid (R05071, EC 1.1.1.86). Catalysed by ketol-acid reductoisomerase: NCAS0J01150 (NCAS_0J01150).
3) 3-Hydroxy-3-methyl-2-oxobutanoic acid => (R)-2,3-Dihydroxy-3-methylbutanoate. (R)-2,3-Dihydroxy-3-methylbutanoate + NADP+ <=> 3-Hydroxy-3-methyl-2-oxobutanoic acid + NADPH + H+ (R04440, EC 1.1.1.86). Catalysed by ketol-acid reductoisomerase: NCAS0J01150.
* Alternative to steps 2-3: (S)-2-Acetolactate => (R)-2,3-Dihydroxy-3-methylbutanoate. (R)-2,3-Dihydroxy-3-methylbutanoate + NADP+ <=> (S)-2-Acetolactate + NADPH + H+ (R04439, EC 1.1.1.86). Catalysed by ketol-acid reductoisomerase: NCAS0J01150.
4) (R)-2,3-Dihydroxy-3-methylbutanoate <=> 3-Methyl-2-oxobutanoic acid. (R)-2,3-Dihydroxy-3-methylbutanoate <=> 3-Methyl-2-oxobutanoic acid + H2O (R04441, EC 4.2.1.9). Catalysed by dihydroxy-acid dehydratase: NCAS0D01740 (NCAS_0D01740).
5) 3-Methyl-2-oxobutanoic acid <=> L-Valine. L-Valine + 2-Oxoglutarate <=> 3-Methyl-2-oxobutanoic acid + L-Glutamate (R01214, EC 2.6.1.42). Catalysed by branched-chain amino acid aminotransferase: NCAS0J02240 (NCAS_0J02240).
6) New starting compound: 2-Oxobutanoate <=> (S)-2-Aceto-2-hydroxybutanoate. Pyruvate + 2-Oxobutanoate <=> (S)-2-Aceto-2-hydroxybutanoate + CO2 (R08648, EC 2.2.1.6). Catalysed by acetolactate synthase I/II/III large subunit: NCAS0A04320, NCAS0F01500; acetolactate synthase I/III small subunit: NCAS0C04810.
7) (S)-2-Aceto-2-hydroxybutanoate <=> (R)-3-Hydroxy-3-methyl-2-oxopentanoate (R05069, EC 1.1.1.86). Catalysed by ketol-acid reductoisomerase: NCAS0J01150.
8) (R)-3-Hydroxy-3-methyl-2-oxopentanoate => (R)-2,3-Dihydroxy-3-methylpentanoate. (R)-2,3-Dihydroxy-3-methylpentanoate + NADP+ <=> (R)-3-Hydroxy-3-methyl-2-oxopentanoate + NADPH + H+ (R05068, EC 1.1.1.86). Catalysed by ketol-acid reductoisomerase: NCAS0J01150.
9) (R)-2,3-Dihydroxy-3-methylpentanoate <=> (S)-3-Methyl-2-oxopentanoic acid. (R)-2,3-Dihydroxy-3-methylpentanoate <=> (S)-3-Methyl-2-oxopentanoic acid + H2O (R05070, EC 4.2.1.9). Catalysed by dihydroxy-acid dehydratase: NCAS0D01740.
10) (S)-3-Methyl-2-oxopentanoic acid <=> L-Isoleucine. L-Isoleucine + 2-Oxoglutarate <=> (S)-3-Methyl-2-oxopentanoic acid + L-Glutamate (R02199, EC 2.6.1.42). Catalysed by branched-chain amino acid aminotransferase: NCAS0J02240.

Histidine biosynthesis, PRPP => histidine (module M00026, complete in this genome):
1) 5-Phospho-alpha-D-ribose 1-diphosphate <=> 1-(5-Phospho-D-ribosyl)-ATP. 1-(5-Phospho-D-ribosyl)-ATP + Diphosphate <=> ATP + 5-Phospho-alpha-D-ribose 1-diphosphate (R01071, EC 2.4.2.17). Catalysed by ATP phosphoribosyltransferase: NCAS0E03150 (NCAS_0E03150).
2) 1-(5-Phospho-D-ribosyl)-ATP <=> Phosphoribosyl-AMP. 1-(5-Phospho-D-ribosyl)-ATP + H2O <=> Phosphoribosyl-AMP + Diphosphate (R04035, EC 3.6.1.31). Catalysed by phosphoribosyl-ATP pyrophosphohydrolase / phosphoribosyl-AMP cyclohydrolase / histidinol dehydrogenase: NCAS0B08820 (NCAS_0B08820).
3) Phosphoribosyl-AMP <=> 5-(5-Phospho-D-ribosylaminoformimino)-1-(5-phosphoribosyl)-imidazole-4-carboxamide. Phosphoribosyl-AMP + H2O <=> 5-(5-Phospho-D-ribosylaminoformimino)-1-(5-phosphoribosyl)-imidazole-4-carboxamide (R04037, EC 3.5.4.19). Catalysed by phosphoribosyl-ATP pyrophosphohydrolase / phosphoribosyl-AMP cyclohydrolase / histidinol dehydrogenase: NCAS0B08820.
4) 5-(5-Phospho-D-ribosylaminoformimino)-1-(5-phosphoribosyl)-imidazole-4-carboxamide <=> N-(5'-Phospho-D-1'-ribulosylformimino)-5-amino-1-(5''-phospho-D-ribosyl)-4-imidazolecarboxamide (R04640, EC 5.3.1.16). Catalysed by phosphoribosylformimino-5-aminoimidazole carboxamide ribotide isomerase: NCAS0A12510 (NCAS_0A12510).
5) N-(5'-Phospho-D-1'-ribulosylformimino)-5-amino-1-(5''-phospho-D-ribosyl)-4-imidazolecarboxamide <=> D-erythro-1-(Imidazol-4-yl)glycerol 3-phosphate. N-(5'-Phospho-D-1'-ribulosylformimino)-5-amino-1-(5''-phospho-D-ribosyl)-4-imidazolecarboxamide + L-Glutamine <=> D-erythro-1-(Imidazol-4-yl)glycerol 3-phosphate + 1-(5'-Phosphoribosyl)-5-amino-4-imidazolecarboxamide + L-Glutamate (R04558, EC 4.3.2.10). Catalysed by imidazole glycerol-phosphate synthase: NCAS0H01160 (NCAS_0H01160).
6) D-erythro-1-(Imidazol-4-yl)glycerol 3-phosphate <=> 3-(Imidazol-4-yl)-2-oxopropyl phosphate. D-erythro-1-(Imidazol-4-yl)glycerol 3-phosphate <=> 3-(Imidazol-4-yl)-2-oxopropyl phosphate + H2O (R03457, EC 4.2.1.19). Catalysed by imidazoleglycerol-phosphate dehydratase: NCAS0B01740 (NCAS_0B01740).
7) 3-(Imidazol-4-yl)-2-oxopropyl phosphate <=> L-Histidinol phosphate. L-Histidinol phosphate + 2-Oxoglutarate <=> 3-(Imidazol-4-yl)-2-oxopropyl phosphate + L-Glutamate (R03243, EC 2.6.1.9). Catalysed by histidinol-phosphate aminotransferase: NCAS0B06440 (NCAS_0B06440).
8) L-Histidinol phosphate <=> L-Histidinol. L-Histidinol phosphate + H2O <=> L-Histidinol + Orthophosphate (R03013, EC 3.1.3.15). Catalysed by histidinol-phosphatase (PHP family): NCAS0B07260 (NCAS_0B07260).
9) L-Histidinol <=> L-Histidinal. L-Histidinol + NAD+ <=> L-Histidinal + NADH + H+ (R03012, EC 1.1.1.23). Catalysed by phosphoribosyl-ATP pyrophosphohydrolase / phosphoribosyl-AMP cyclohydrolase / histidinol dehydrogenase: NCAS0B08820.
10) L-Histidinal <=> L-Histidine. L-Histidinal + H2O + NAD+ <=> L-Histidine + NADH + H+ (R01163, EC 1.1.1.23). Catalysed by phosphoribosyl-ATP pyrophosphohydrolase / phosphoribosyl-AMP cyclohydrolase / histidinol dehydrogenase: NCAS0B08820.

Lysine biosynthesis, AAA pathway, 2-oxoglutarate => 2-aminoadipate => lysine (module M00030, complete in this genome):
1) 2-Oxoglutarate + Acetyl-CoA <=> (R)-2-Hydroxybutane-1,2,4-tricarboxylate. Acetyl-CoA + H2O + 2-Oxoglutarate <=> (R)-2-Hydroxybutane-1,2,4-tricarboxylate + CoA (R00271, EC 2.3.3.14). Catalysed by homocitrate synthase: NCAS0A13800 (NCAS_0A13800), NCAS0E03640 (NCAS_0E03640).
2) (R)-2-Hydroxybutane-1,2,4-tricarboxylate <=> (Z)-But-1-ene-1,2,4-tricarboxylate. (R)-2-Hydroxybutane-1,2,4-tricarboxylate <=> (Z)-But-1-ene-1,2,4-tricarboxylate + H2O (R03444, EC 4.2.1.-). Catalysed by homoaconitase: NCAS0F00160 (NCAS_0F00160).
3) (Z)-But-1-ene-1,2,4-tricarboxylate <=> Homoisocitrate. Homoisocitrate <=> (Z)-But-1-ene-1,2,4-tricarboxylate + H2O (R04371, EC 4.2.1.36). Catalysed by homoaconitate hydratase: NCAS0B02660 (NCAS_0B02660).
4) Homoisocitrate <=> 2-Oxoadipate. Homoisocitrate + NAD+ <=> 2-Oxoadipate + CO2 + NADH + H+ (R01934, EC 1.1.1.87). Catalysed by homoisocitrate dehydrogenase: NCAS0B06250 (NCAS_0B06250).
5) 2-Oxoadipate <=> L-2-Aminoadipate. L-2-Aminoadipate + 2-Oxoglutarate <=> 2-Oxoadipate + L-Glutamate (R01939, EC 2.6.1.39). Catalysed by aromatic amino acid aminotransferase I / 2-aminoadipate transaminase: NCAS0E00670 (NCAS_0E00670).
6) L-2-Aminoadipate <=> L-2-Aminoadipate adenylate. L-2-Aminoadipate + ATP <=> L-2-Aminoadipate adenylate + Diphosphate (R03098, EC 1.2.1.95). Catalysed by L-2-aminoadipate reductase: NCAS0I01040 (NCAS_0I01040).
7) L-2-Aminoadipate adenylate <=> alpha-Aminoadipoyl-S-acyl enzyme. L-2-Aminoadipate adenylate + Holo-Lys2 <=> alpha-Aminoadipoyl-S-acyl enzyme + AMP (R04863, EC 1.2.1.95). Catalysed by L-2-aminoadipate reductase: NCAS0I01040.
8) alpha-Aminoadipoyl-S-acyl enzyme <=> L-2-Aminoadipate 6-semialdehyde. alpha-Aminoadipoyl-S-acyl enzyme + NADPH + H+ <=> L-2-Aminoadipate 6-semialdehyde + Holo-Lys2 + NADP+ (R04390, EC 1.2.1.95). Catalysed by L-2-aminoadipate reductase: NCAS0I01040.
